EMBL GEMs Succinatimonas hippei YIT 12066: Membrane Lipid Metabolism
Organism: Succinatimonas hippei YIT 12066
14 reactions and 17 genes.
The model file names no subsystems; reactions are grouped by the subsystem or pathway that their identifiers have in BiGG, VMH, KEGG or MetaCyc, so a group may be only a fragment of its pathway.

- Acetyl-CoA + ATP + Bicarbonate => ADP + H+ + Malonyl-CoA + Phosphate in the cytosol. Acetyl-CoA carboxylase (EC 6.4.1.2), encoded by accA and accD and accC and accB.
- Acyl carrier protein + Malonyl-CoA <=> Coenzyme A + Malonyl-[acyl-carrier protein] in the cytosol. Malonyl-CoA-ACP transacylase (EC 2.3.1.86), encoded by fabD or (fabD and acpP).
- Acetoacetyl-ACP + 14 H+ + 4 Malonyl-[acyl-carrier protein] + 10 Nicotinamide adenine dinucleotide phosphate - reduced => 4 Acyl carrier protein + 4 CO2 + Dodecanoyl-ACP (n-C12:0ACP) + 5 H2O + 10 Nicotinamide adenine dinucleotide phosphate in the cytosol. Fatty acid biosynthesis (n-C12:0), no gene assigned.
- Acyl carrier protein + Acetyl-CoA <=> Acetyl-ACP + Coenzyme A in the cytosol. Acetyl-CoA ACP transacylase (EC 2.3.1.86), encoded by fabB or HMPREF9444_RS01825 or (acpP and HMPREF9444_RS01825).
- Acetyl-ACP + H+ + Malonyl-[acyl-carrier protein] => Acyl carrier protein + Acetoacetyl-ACP + CO2 in the cytosol. Beta-ketoacyl-ACP synthase (EC 2.3.1.86), encoded by fabF or fabB.
- Dodecanoyl-ACP (n-C12:0ACP) + 2 H+ + Malonyl-[acyl-carrier protein] + Nicotinamide adenine dinucleotide phosphate - reduced => (R)-3-Hydroxytetradecanoyl-[acyl-carrier protein] + Acyl carrier protein + CO2 + Nicotinamide adenine dinucleotide phosphate in the cytosol. 3-hydroxy-myristoyl-ACP synthesis, encoded by (fabG and fabF) or (fabG and fabB).
- Acetyl-CoA + H+ + Malonyl-[acyl-carrier protein] => Acetoacetyl-ACP + CO2 + Coenzyme A in the cytosol. Beta-ketoacyl-ACP synthase (2) (EC 2.3.1.180), encoded by HMPREF9444_RS01825.
- H+ + Malonyl-[acyl-carrier protein] => Acetyl-ACP + CO2 in the cytosol. Malonyl-ACP decarboxylase (EC 4.1.1.87), encoded by fabB.
- Glycerol 3-phosphate + 0.14 Cis-hexadec-9-enoyl-[acyl-carrier protein] (n-C16:1) + 0.04 Myristoyl-ACP (n-C14:0ACP) + Cis-octadec-11-enoyl-[acyl-carrier protein] (n-C18:1) + 0.72 Palmitoyl-ACP (n-C16:0ACP) + 0.1 Cis-tetradec-7-enoyl-[acyl-carrier protein] (n-C14:1) => 2 Acyl carrier protein + 0.02 Phosphatidate (E.coli) in the cytosol. Phosphatidic acid synthase (Ecoli), encoded by HMPREF9444_RS00230 and plsB.
- CTP + H+ + 0.02 Phosphatidate (E.coli) <=> Diphosphate + 0.02 CDPdiacylglycerol (E coli) in the cytosol. CDP-Diacylglycerol synthetase (Ecoli), encoded by HMPREF9444_RS03985.
- Glycerol 3-phosphate + 0.02 CDPdiacylglycerol (E coli) <=> CMP + H+ + 0.02 Phosphatidylglycerophosphate (Ecoli) in the cytosol. Phosphatidylglycerol synthase (Ecoli), encoded by pgsA.
- H2O + 0.02 Phosphatidylglycerophosphate (Ecoli) => Phosphate + 0.02 Phosphatidylglycerol (Ecoli) in the cytosol. Phosphatidylglycerol phosphate phosphatase (Ecoli) (EC 3.1.3.27), encoded by HMPREF9444_RS03870.
- L-Serine + 0.02 CDPdiacylglycerol (E coli) <=> CMP + H+ + 0.02 Phosphatidylserine (Ecoli) in the cytosol. Phosphatidylserine syntase (Ecoli), encoded by pssA.
- H+ + 0.02 Phosphatidylserine (Ecoli) => CO2 + 0.02 Phosphatidylethanolamine (ecoli) in the cytosol. Phosphatidylserine decarboxylase (Ecoli) (EC 4.1.1.65), encoded by asd.